Vitamin B6 metabolism in Borrelia turicatae
Subsystem of 142.3 (emmamglass/PATHGENN), a genome-scale metabolic model of Borrelia turicatae. It holds 4 reactions and 2 genes.
The model file names no subsystems; reactions are grouped by the subsystem or pathway that their identifiers have in BiGG, VMH, KEGG or MetaCyc, so a group may be only a fragment of its pathway.
Identifiers like dsf:UWK_02766 are KEGG genes, often of other species, which seem to stand in for this genome's matching genes.

reaction | equation | compartment | EC | gene rule | PMID
pyridoxine 5'-phosphate synthase | 3-Amino-2-oxopropyl phosphate + 1-deoxy-D-xylulose5-phosphate → Pyridoxine phosphate + 2 H2O + Phosphate + H+ | cytosol | 2.6.99.2 | dsf:UWK_02766 | -
2.7.1.35 (Plastidal) | Pyridoxol + ATP ⇌ ADP + H+ + Pyridoxine phosphate | cytosol | 2.7.1.-, 2.7.1.35 | btu:BT0768 | -
Rxnbwi-11.D | Pyridoxal + ATP ⇌ Pyridoxal phosphate + ADP + H+ | cytosol | 2.7.1.35 | btu:BT0768 | -
2.7.1.35 (Plastidal) | PM + ATP ⇌ Pyridoxamine phosphate + ADP + H+ | cytosol | 2.7.1.35 | btu:BT0768 | -